Pseudomonas_putida_GB-1_SEED_model (yw595/SEED): Fatty Acid Biosynthesis FASII
Organism: Pseudomonas putida
34 reactions and 21 genes.

1. (3R)-3-Hydroxybutanoyl-[acyl-carrier-protein] hydro-lyase, EC 2.3.1.85
   (R)-3-Hydroxydecanoyl-[acyl-carrier protein] <=> H2O + (2E)-Decenoyl-[acp]  (cytosol)
   Genes: (peg.1149) or (peg.3719)

2. Decanoyl-[acyl-carrier protein]:malonyl-CoA, EC 1.3.1.10
   NADPH + H+ + (2E)-Decenoyl-[acp] => NADP + Decanoyl-ACP  (cytosol)
   Genes: peg.1419

3. Decanoyl-[acyl-carrier protein]:malonyl-[acyl-carrier-protein], EC 2.3.1.41
   H+ + Decanoyl-ACP + Malonyl-acyl-carrierprotein- => CO2 + 3-oxododecanoyl-acp + ACP  (cytosol)
   Genes: (peg.1481 and peg.3914) or (peg.3720)

4. (3R)-3-Hydroxydodecanoyl-[acyl-carrier-protein]:NADP+ oxidoreductase, EC 1.1.1.100
   NADP + D-3-Hydroxydodecanoyl-[acp] <=> NADPH + H+ + 3-oxododecanoyl-acp  (cytosol)
   Genes: (peg.1479) or (peg.1781) or (peg.2009) or (peg.2014) or (peg.2196) or (peg.2267) or (peg.621)

5. [Acyl-carrier-protein] 4'-pantetheine-phosphohydrolase, EC 3.1.4.14
   H2O + ACP <=> Phosphopantetheine + apo-ACP  (cytosol)
   Genes: peg.4438

6. CoA:apo-[acyl-carrier-protein] pantetheinephosphotransferase, EC 2.7.8.-, 2.7.8.7
   CoA + apo-ACP <=> Adenosine 3-5-bisphosphate + ACP  (cytosol)
   Genes: peg.4205

7. acetyl-CoA:[acyl-carrier-protein] S-acetyltransferase, EC 2.3.1.180
   Acetyl-CoA + ACP <=> CoA + Acetyl-ACP  (cytosol)
   Genes: peg.1481 and peg.3914

8. Acyl-[acyl-carrier-protein]:malonyl-[acyl-carrier-protein], EC 2.3.1.41
   H+ + Malonyl-acyl-carrierprotein- + Acetyl-ACP => CO2 + Acetoacetyl-ACP + ACP  (cytosol)
   Genes: (peg.1481 and peg.3914) or (peg.3720)

9. (3R)-3-Hydroxybutanoyl-[acyl-carrier protein]:NADP+ oxidoreductase, EC 1.1.1.100
   NADP + (R)-3-Hydroxybutanoyl-[acyl-carrier protein] <=> NADPH + H+ + Acetoacetyl-ACP  (cytosol)
   Genes: (peg.1479) or (peg.1781) or (peg.2009) or (peg.2014) or (peg.2196) or (peg.2267) or (peg.621)

10. malonyl-ACP:[acyl-carrier-protein] transferase, EC 2.3.1.39
   Malonyl-CoA + ACP <=> CoA + Malonyl-acyl-carrierprotein-  (cytosol)
   Genes: peg.1478

11. butyryl-[acyl-carrier protein]:malonyl-[acyl-carrier-protein], EC 2.3.1.41
   H+ + Butyryl-ACP + Malonyl-acyl-carrierprotein- => CO2 + 3-Oxohexanoyl-[acp] + ACP  (cytosol)
   Genes: (peg.1481 and peg.3914) or (peg.3720)

12. (3R)-3-Hydroxyhexanoyl-[acyl-carrier-protein]:NADP+ oxidoreductase, EC 1.1.1.100
   NADP + D-3-Hydroxyhexanoyl-[acp] <=> NADPH + H+ + 3-Oxohexanoyl-[acp]  (cytosol)
   Genes: (peg.1479) or (peg.1781) or (peg.2009) or (peg.2014) or (peg.2196) or (peg.2267) or (peg.621)

13. Tetradecanoyl-[acyl-carrier protein]:malonyl-[acyl-carrier-protein], EC 2.3.1.41
   H+ + Myristoyl-ACP + Malonyl-acyl-carrierprotein- => CO2 + 3-oxohexadecanoyl-acp + ACP  (cytosol)
   Genes: (peg.1481 and peg.3914) or (peg.3720)

14. (3R)-3-Hydroxypalmitoyl-[acyl-carrier-protein]:NADP+ oxidoreductase, EC 1.1.1.100
   NADP + R-3-hydroxypalmitoyl-acyl-carrierprotein- <=> NADPH + H+ + 3-oxohexadecanoyl-acp  (cytosol)
   Genes: (peg.1479) or (peg.1781) or (peg.2009) or (peg.2014) or (peg.2196) or (peg.2267) or (peg.621)

15. hexanoyl-[acyl-carrier protein]:malonyl-[acyl-carrier-protein], EC 2.3.1.41
   H+ + Hexanoyl-ACP + Malonyl-acyl-carrierprotein- => CO2 + 3-oxooctanoyl-acp + ACP  (cytosol)
   Genes: (peg.1481 and peg.3914) or (peg.3720)

16. (3R)-3-Hydroxyoctanoyl-[acyl-carrier-protein]:NADP+ oxidoreductase, EC 1.1.1.100
   NADP + (R)-3-Hydroxyoctanoyl-[acyl-carrier protein] <=> NADPH + H+ + 3-oxooctanoyl-acp  (cytosol)
   Genes: (peg.1479) or (peg.1781) or (peg.2009) or (peg.2014) or (peg.2196) or (peg.2267) or (peg.621)

17. dodecanoyl-[acyl-carrier-protein]:malonyl-[acyl-carrier-protein], EC 2.3.1.41
   H+ + Dodecanoyl-ACP + Malonyl-acyl-carrierprotein- => CO2 + 3-oxotetradecanoyl-acp + ACP  (cytosol)
   Genes: (peg.1481 and peg.3914) or (peg.3720)

18. (3R)-3-Hydroxytetradecanoyl-[acyl-carrier-protein]:NADP+, EC 1.1.1.100
   NADP + HMA <=> NADPH + H+ + 3-oxotetradecanoyl-acp  (cytosol)
   Genes: (peg.1479) or (peg.1781) or (peg.2009) or (peg.2014) or (peg.2196) or (peg.2267) or (peg.621)

19. Octanoyl-[acyl-carrier protein]:malonyl-[acyl-carrier-protein], EC 2.3.1.41
   H+ + Octanoyl-ACP + Malonyl-acyl-carrierprotein- => CO2 + 3-oxodecanoyl-acp + ACP  (cytosol)
   Genes: (peg.1481 and peg.3914) or (peg.3720)

20. (3R)-3-Hydroxydecanoyl-[acyl-carrier-protein]:NADP+ oxidoreductase, EC 1.1.1.100
   NADP + (R)-3-Hydroxydecanoyl-[acyl-carrier protein] <=> NADPH + H+ + 3-oxodecanoyl-acp  (cytosol)
   Genes: (peg.1479) or (peg.1781) or (peg.2009) or (peg.2014) or (peg.2196) or (peg.2267) or (peg.621)

21. (3R)-3-Hydroxybutanoyl-[acyl-carrier-protein] hydro-lyase, EC 2.3.1.85
   D-3-Hydroxyhexanoyl-[acp] <=> H2O + (2E)-Hexenoyl-[acp]  (cytosol)
   Genes: (peg.1149) or (peg.3719)

22. Hexanoyl-[acyl-carrier protein]:oxoacyl- and enoyl-reducing and, EC 1.3.1.10
   NADPH + H+ + (2E)-Hexenoyl-[acp] => NADP + Hexanoyl-ACP  (cytosol)
   Genes: peg.1419

23. (3R)-3-Hydroxypalmitoyl-[acyl-carrier-protein] hydro-lyase, EC 2.3.1.85
   HMA <=> H2O + (2E)-Tetradecenoyl-[acp]  (cytosol)
   Genes: (peg.1149) or (peg.3719)

24. Tetradecanoyl-[acyl-carrier protein]:malonyl-CoA, EC 1.3.1.10
   NADPH + H+ + (2E)-Tetradecenoyl-[acp] => NADP + Myristoyl-ACP  (cytosol)
   Genes: peg.1419

25. (3R)-3-Hydroxybutanoyl-[acyl-carrier-protein] hydro-lyase, EC 2.3.1.85
   (R)-3-Hydroxyoctanoyl-[acyl-carrier protein] <=> H2O + (2E)-Octenoyl-[acp]  (cytosol)
   Genes: (peg.1149) or (peg.3719)

26. Octanoyl-[acyl-carrier protein]:malonyl-CoA, EC 1.3.1.10
   NADPH + H+ + (2E)-Octenoyl-[acp] => NADP + Octanoyl-ACP  (cytosol)
   Genes: peg.1419

27. (3R)-3-Hydroxypalmitoyl-[acyl-carrier-protein] hydro-lyase, EC 2.3.1.85
   R-3-hydroxypalmitoyl-acyl-carrierprotein- <=> H2O + (2E)-Hexadecenoyl-[acp]  (cytosol)
   Genes: (peg.1149) or (peg.3719)

28. Hexadecanoyl-[acyl-carrier protein:malonyl-CoA, EC 1.3.1.10
   NADPH + H+ + (2E)-Hexadecenoyl-[acp] => NADP + hexadecanoyl-acp  (cytosol)
   Genes: peg.1419

29. (3R)-3-Hydroxybutanoyl-[acyl-carrier-protein] hydro-lyase, EC 4.2.1.58
   (R)-3-Hydroxybutanoyl-[acyl-carrier protein] <=> H2O + But-2-enoyl-[acyl-carrier protein]  (cytosol)
   Genes: (peg.1149) or (peg.3719)

30. Butyryl-[acyl-carrier protein]:malonyl-CoA, EC 1.3.1.10
   NADPH + H+ + But-2-enoyl-[acyl-carrier protein] => NADP + Butyryl-ACP  (cytosol)
   Genes: peg.1419

31. (3R)-3-Hydroxybutanoyl-[acyl-carrier-protein] hydro-lyase, EC 2.3.1.85
   D-3-Hydroxydodecanoyl-[acp] <=> H2O + (2E)-Dodecenoyl-[acp]  (cytosol)
   Genes: (peg.1149) or (peg.3719)

32. Dodecanoyl-[acyl-carrier protein]: malonyl-CoA, EC 1.3.1.10
   NADPH + H+ + (2E)-Dodecenoyl-[acp] => NADP + Dodecanoyl-ACP  (cytosol)
   Genes: peg.1419

33. Acetyl-CoA:carbon-dioxide ligase (ADP-forming), EC 6.4.1.2
   Acetyl-CoA + Carboxybiotin-carboxyl-carrier protein <=> Malonyl-CoA + Holo-[carboxylase]  (cytosol)
   Genes: peg.1154 and peg.1519

34. biotin-carboxyl-carrier-protein:carbon-dioxide ligase (ADP-forming), EC 6.3.4.14
   ATP + H2CO3 + Holo-[carboxylase] <=> ADP + Phosphate + H+ + Carboxybiotin-carboxyl-carrier protein  (cytosol)
   Genes: peg.462 and peg.598 and peg.599

Genes: peg.1419, peg.1149, peg.3719, peg.1479, peg.1781, peg.2009, peg.2014, peg.2196, peg.2267, peg.621, peg.1481, peg.3914, peg.3720, peg.1154, peg.1519, peg.4438, peg.4205, peg.462, peg.598, peg.599, peg.1478